Generated from the BioCyc Pathway/Genome Database Methylococcus capsulatus Bath (xinlia/BuildGEM): Lipopolysaccharide Biosynthesis / Recycling
Organism: an organism or community that the file does not name
3 reactions and 4 genes.
The model file names no subsystems; reactions are grouped by the subsystem or pathway that their identifiers have in BiGG, VMH, KEGG or MetaCyc, so a group may be only a fragment of its pathway.

1. 3-deoxy -D-manno-octulosonic -acid 8-phosphate synthase, EC 2.5.1.55
   aldehydo-D-arabinose 5-phosphate + H2O + phosphoenolpyruvate → 3-deoxy-D-manno-octulosonate 8-phosphate + phosphate  (CCO-CYTOSOL)
   Genes: MCA2514

2. UDP-3-O-(3-hydroxymyristoyl)glucosamine acyltransferase, EC 2.3.1.191
   (3R)-3-Hydroxytetradecanoyl-[acyl-carrier protein] + UDP-3-O-[(3R)-3-hydroxymyristoyl]-alpha-D-glucosamine → holo-[acyl-carrier protein] + H+ + UDP-2-N,3-O-bis[(3R)-3-hydroxytetradecanoyl]-alpha-D-glucosamine  (CCO-CYTOSOL)
   Genes: MCA2588

3. UDP-N-acetylglucosamine acyltransferase, EC 2.3.1.129
   (3R)-3-Hydroxytetradecanoyl-[acyl-carrier protein] + UDP-N-acetyl-alpha-D-glucosamine → holo-[acyl-carrier protein] + UDP-3-O-[(3R)-3-hydroxymyristoyl]-N-acetyl-alpha-D-glucosamine  (CCO-CYTOSOL)
   Genes: MCA0397 or MCA2444

Genes: MCA2514, MCA2588, MCA0397, MCA2444